Glutathione metabolism in Fusobacterium nucleatum subsp. nucleatum ATCC 23726
Subsystem of 525283.9 (emmamglass/PATHGENN), a genome-scale metabolic model of Fusobacterium nucleatum subsp. nucleatum ATCC 23726. It holds 7 reactions and 8 genes.
The model file names no subsystems; reactions are grouped by the subsystem or pathway that their identifiers have in BiGG, VMH, KEGG or MetaCyc, so a group may be only a fragment of its pathway.
The model names genes by KEGG entries, such as fnu:FN0876. These are probably homologs, not this organism's own genes.

reaction | equation | compartment | EC | gene rule | PMID
(5-Glutamyl)-peptide:amino-acid 5-glutamyltransferase | R-S-Glutathione + H2O <=> R-S-Cysteinylglycine + L-Glutamate | cytosol | 2.3.2.2 | fnu:FN0876 or fnu:FN0941 | -
Glutathione Gamma-Glutamylaminopeptidase | H2O + GSH <=> L-Glutamate + Cys-Gly | cytosol | 2.3.2.2, 3.4.19.13 | fnu:FN0876 or fnu:FN0941 | -
L-cysteinylglycine dipeptidase | Cys-Gly + H2O <=> Glycine + L-Cysteine | cytosol | 3.4.11.1, 3.4.11.2, 3.4.11.23 | fnu:FN1408 or fnu:FN1277 or fnu:FN1804 or fnu:FN1906 | -
Cytosol Aminopeptidase | R-S-Cysteinylglycine + H2O <=> R-S-Alanine + Glycine | cytosol | 3.4.11.1, 3.4.11.2, 3.4.11.23 | fnu:FN1408 or fnu:FN1277 or fnu:FN1804 or fnu:FN1906 | -
Glutathione:L-Amino-Acid 5-Glutamyltransferase | L-Amino acid + GSH <=> (5-L-Glutamyl)-L-amino acid + Cys-Gly | cytosol | 2.3.2.2 | fnu:FN0876 or fnu:FN0941 | -
GLUTATHIONE PEROXIDASE 6 | H2O2 + 2 GSH => 2 H2O + Oxidized glutathione | cytosol | 1.11.1.9 | pce:PECL_1143 | -
Glutathione Reductase (Nadph) | NADPH + H+ + Oxidized glutathione <=> NADP + 2 GSH | cytosol | 1.6.4.2, 1.8.1.7 | llm:llmg_2331 | -

Genes: fnu:FN1408, fnu:FN1277, fnu:FN1804, fnu:FN1906, pce:PECL_1143, fnu:FN0876, fnu:FN0941, llm:llmg_2331